A. shahii H1 (complicatedZ/CGP): D-Glutamine and D-glutamate metabolism
Organism: an organism or community that the file does not name
3 reactions and 3 genes.
The model file names no subsystems; reactions are grouped by the subsystem or pathway that their identifiers have in BiGG, VMH, KEGG or MetaCyc, so a group may be only a fragment of its pathway.

1. UDP-N-acetylmuramate:L-alanine ligase (ADP-forming), EC 6.3.2.8
   ATP + L-Alanine + UDP-MurNAc => ADP + Phosphate + H+ + UDP-N-acetylmuramoyl-L-alanine  (cytosol)
   Genes: MIGLMCHO_02320

2. UDP-N-acetylmuramoyl-L-alanine:D-glutamate ligase(ADP-forming), EC 6.3.2.9
   ATP + D-Glutamate + UDP-N-acetylmuramoyl-L-alanine => ADP + Phosphate + H+ + UDP-N-acetylmuramoyl-L-alanyl-D-glutamate  (cytosol)
   Genes: MIGLMCHO_01011

3. glutamate racemase, EC 5.1.1.3
   L-Glutamate <=> D-Glutamate  (cytosol)
   Genes: MIGLMCHO_02925

Genes: MIGLMCHO_02320, MIGLMCHO_01011, MIGLMCHO_02925